Path2Models BMID000000141445: Folate biosynthesis
Organism: Rhodobacter sphaeroides (strain ATCC 17029 / ATH 2.4.9)
20 reactions and 20 genes.
The model assigns no subsystems; reactions are grouped by the KEGG pathway of their KEGG reaction, so a group may be only a fragment of its pathway. Arrows are two-way because the pipeline did not curate directions.

1. dihydrofolate:NAD+ oxidoreductase (MNXR14999_i), EC 1.5.1.3
   H(+) + NADH(2-) + folate <-> dihydrofolate(2-) + NAD(+)  (intracellular)
   Genes: Rsph17029_2043
   KEGG R02235

2. 5,6,7,8-tetrahydrofolate:NAD+ oxidoreductase (MNXR14705_i), EC 1.5.1.3
   H(+) + NADH(2-) + dihydrofolate(2-) <-> (6S)-5,6,7,8-tetrahydrofolate + NAD(+)  (intracellular)
   Genes: Rsph17029_2043
   KEGG R00936

3. 5,6,7,8-tetrahydrofolate:NAD+ oxidoreductase (MNXR14706_i), EC 1.5.1.3
   2 H(+) + 2 NADH(2-) + folate <-> (6S)-5,6,7,8-tetrahydrofolate + 2 NAD(+)  (intracellular)
   Genes: Rsph17029_2043
   KEGG R00937

4. 5,6,7,8-tetrahydrofolate:NADP+ oxidoreductase (MNXR1561_i), EC 1.5.1.3
   H(+) + dihydrofolate(2-) + NADPH <-> NADP(+) + (6S)-5,6,7,8-tetrahydrofolate  (intracellular)
   Genes: Rsph17029_2043 or MetaCyc_GHC8_2076_MONOMER
   KEGG R00939

5. dihydrofolate:NADP+ oxidoreductase (MNXR2269_i), EC 1.5.1.3
   H(+) + NADPH + folate <-> dihydrofolate(2-) + NADP(+)  (intracellular)
   Genes: Rsph17029_2043
   KEGG R02236

6. 7,8-dihydropteroate:L-glutamate ligase (ADP-forming) (MNXR32670_i), EC 6.3.2.12, 6.3.2.17
   H(+) + dihydrofolate(2-) + ADP + phosphate <-> ATP + L-glutamate + 7,8-dihydropteroate  (intracellular)
   Genes: Rsph17029_2589 or MetaCyc_GHC8_2629_MONOMER
   KEGG R02237

7. 2-amino-4-hydroxy-6-hydroxymethyl-7,8-dihydropteridine-diphosphate:4-aminobenzoate 2-amino-4-hydroxydihydropteridine-6-methenyltransferase (MNXR55231_i), EC 2.5.1.15
   2-Amino-4-hydroxy-6-hydroxymethyl-7,8-dihydropteridine diphosphate + 4-aminobenzoate <-> diphosphate(3-) + 7,8-dihydropteroate  (intracellular)
   Genes: Rsph17029_0511 or MetaCyc_GHC8_522_MONOMER
   KEGG R03067

8. 2-amino-4-hydroxy-6-hydroxymethyl-7,8-dihydropteridine:4-aminobenzoate 2-amino-4-hydroxydihydropteridine-6-methenyltransferase (MNXR1587_i), EC 2.5.1.15
   H2O + 7,8-dihydropteroate <-> 4-aminobenzoate + 2-amino-6-(hydroxymethyl)-7,8-dihydropteridin-4-ol  (intracellular)
   Genes: Rsph17029_0511
   KEGG R03066

9. ATP:2-amino-4-hydroxy-6-hydroxymethyl-7,8-dihydropteridine 6'-pyrophosphotransferase (MNXR55638_i), EC 2.7.6.3
   H(+) + 2-Amino-4-hydroxy-6-hydroxymethyl-7,8-dihydropteridine diphosphate + AMP <-> ATP + 2-amino-6-(hydroxymethyl)-7,8-dihydropteridin-4-ol  (intracellular)
   Genes: Rsph17029_0301 or MetaCyc_GHC8_310_MONOMER
   KEGG R03503

10. 2-amino-4-hydroxy-6-(D-erythro-1,2,3-trihydroxypropyl)-7,8-dihydropteridine glycolaldehyde-lyase (MNXR1567_i), EC 4.1.2.25
   7,8-dihydroneopterin <-> glycolaldehyde + 2-amino-6-(hydroxymethyl)-7,8-dihydropteridin-4-ol  (intracellular)
   Genes: Rsph17029_0510 or MetaCyc_GHC8_521_MONOMER
   KEGG R03504

11. 4-amino-4-deoxychorismate pyruvate-lyase (MNXR467_i), EC 4.1.3.38
   H(+) + pyruvate + 4-aminobenzoate <-> 4-amino-4-deoxychorismate(1-)  (intracellular)
   Genes: Rsph17029_2473
   KEGG R05553

12. chorismate:L-glutamine aminotransferase (MNXR30623_i), EC 2.6.1.85
   chorismate(2-) + L-glutamine zwitterion <-> 4-amino-4-deoxychorismate(1-) + L-glutamate  (intracellular)
   Genes: Rsph17029_2474 or MetaCyc_GHC8_2053_MONOMER or MetaCyc_GHC8_2136_MONOMER or MetaCyc_GHC8_2513_MONOMER
   KEGG R01716

13. Tetrahydrofolyl-[Glu](n):L-glutamate gamma-ligase (ADP-forming) (MNXR36005_i), EC 6.3.2.17
   Tetrahydrofolyl-[Glu](n) + ATP + L-glutamate <-> Tetrahydrofolyl-[Glu](n) + ADP + phosphate  (intracellular)
   Genes: Rsph17029_2589
   KEGG R04241

14. Tetrahydrofolate:L-glutamate gamma-ligase (ADP-forming) (MNXR55940_i), EC 6.3.2.17
   ATP + (6S)-5,6,7,8-tetrahydrofolate + L-glutamate <-> a tetrahydrofolate-glutamate + ADP + phosphate  (intracellular)
   Genes: Rsph17029_2589
   KEGG R00942

15. GTP 8,9-lyase (cyclic pyranopterin monophosphate-forming) (MNXR61132_i), EC 4.1.99.18
   H2O + GTP <-> diphosphate(3-) + cyclic pyranopterin monophosphate hydrate  (intracellular)
   Genes: Rsph17029_0709 or Rsph17029_1878 or Rsph17029_3777
   KEGG R09394

16. R09395 (MNXR61133_i)
   cyclic pyranopterin monophosphate hydrate + 2 a sulfur acceptor <-> Molybdopterin  (intracellular)
   Genes: Rsph17029_2732 or Rsph17029_2733
   KEGG R09395

17. R04638 (MNXR1717_i), EC 3.6.1.-, 3.6.1.n4
   H2O + 7,8-dihydroneopterin 3'-triphosphate(4-) <-> H(+) + diphosphate(3-) + 7,8-dihydroneopterin 3'-phosphate(2-)  (intracellular)
   KEGG R04638

18. R04621 (MNXR1716_i), EC 3.6.1.-
   phosphate + 7,8-dihydroneopterin <-> 7,8-dihydroneopterin 3'-phosphate(2-) + H2O  (intracellular)
   KEGG R04621

19. 5,6,7,8-tetrahydrofolate:NADP+ oxidoreductase (MNXR14707_i), EC 1.5.1.3
   2 H(+) + 2 NADPH + folate <-> 2 NADP(+) + (6S)-5,6,7,8-tetrahydrofolate  (intracellular)
   Genes: Rsph17029_2043
   KEGG R00940

20. 7-aminomethyl-7-carbaguanine:NADP+ oxidoreductase (MNXR8748_i), EC 1.7.1.13
   3 H(+) + 7-cyano-7-deazaguanine + 2 NADPH <-> 7-ammoniomethyl-7-deazaguanine + 2 NADP(+)  (intracellular)
   KEGG R07605

Genes: Rsph17029_2043, MetaCyc_GHC8_2076_MONOMER, Rsph17029_2474, MetaCyc_GHC8_2053_MONOMER, MetaCyc_GHC8_2136_MONOMER, MetaCyc_GHC8_2513_MONOMER, Rsph17029_2473, Rsph17029_2589, MetaCyc_GHC8_2629_MONOMER, Rsph17029_0511, MetaCyc_GHC8_522_MONOMER, Rsph17029_0301, MetaCyc_GHC8_310_MONOMER, Rsph17029_0510, MetaCyc_GHC8_521_MONOMER, Rsph17029_0709, Rsph17029_1878, Rsph17029_3777, Rsph17029_2732, Rsph17029_2733